Valine, leucine and isoleucine degradation in Leuconostoc citreum (strain KM20)
Subsystem of Path2Models BMID000000140754, a genome-scale metabolic model of Leuconostoc citreum (strain KM20). It holds 15 reactions and 11 genes.
The model assigns no subsystems; reactions are grouped by the KEGG pathway of their KEGG reaction, so a group may be only a fragment of its pathway. Arrows are two-way because the pipeline did not curate directions.

- H2O + L-isoleucine zwitterion + dioxygen ⇌ NH4(+) + hydrogen peroxide + (S)-3-methyl-2-oxovalerate in the intracellular. L-Isoleucine:oxygen oxidoreductase (deaminating) (EC 1.4.3.2), encoded by LCK_01024. KEGG R02197.
- 2-oxoglutarate + L-isoleucine zwitterion ⇌ (S)-3-methyl-2-oxovalerate + L-glutamate in the intracellular. L-Isoleucine:2-oxoglutarate aminotransferase (EC 2.6.1.42, 2.6.1.67), encoded by LCK_01024 or MetaCyc_GHNF_1043_MONOMER. KEGG R02199.
- 2 H(+) + (S)-3-methyl-2-oxovalerate + Thiamine diphosphate ⇌ CO(2) + 2-Methyl-1-hydroxybutyl-TPP in the intracellular. R07603 (EC 1.2.4.4), encoded by LCK_00427. KEGG R07603.
- H(+) + [Dihydrolipoyllysine-residue (2-methylpropanoyl)transferase] S-(2-methylbutanoyl)dihydrolipoyllysine + Thiamine diphosphate ⇌ 2-Methyl-1-hydroxybutyl-TPP + Enzyme N6-(lipoyl)lysine in the intracellular. R07604 (EC 1.2.4.4), encoded by LCK_00427. KEGG R07604.
- H(+) + NADH(2-) + Enzyme N6-(lipoyl)lysine ⇌ dihydrolipoylprotein + NAD(+) in the intracellular. enzyme N6-(dihydrolipoyl)lysine:NAD+ oxidoreductase (EC 1.8.1.4), encoded by LCK_00427 or LCK_00424 or LCK_00425 or LCK_00426. KEGG R07618.
- dihydrolipoylprotein + 2-methylbutanoyl-CoA ⇌ CoA + [Dihydrolipoyllysine-residue (2-methylpropanoyl)transferase] S-(2-methylbutanoyl)dihydrolipoyllysine in the intracellular. (S)-2-methylbutanoyl-CoA:enzyme N6-(dihydrolipoyl)lysine S-(2-methylbutanoyl)transferase (EC 2.3.1.168), encoded by LCK_00427. KEGG R03174.
- 3-hydroxy-2-isobutyrate + NAD(+) ⇌ H(+) + NADH(2-) + (S)-methylmalonate semialdehyde in the intracellular. 3-Hydroxy-2-methylpropanoate:NAD+ oxidoreductase (EC 1.1.1.31, 1.1.1.35), encoded by LCK_00028 or MetaCyc_GHNF_28_MONOMER. KEGG R05066.
- 2-oxoglutarate + (S)-3-aminoisobutyric acid zwitterion ⇌ L-glutamate + (S)-methylmalonate semialdehyde in the intracellular. L-3-amino-isobutanoate:2-oxoglutarate aminotransferase (EC 2.6.1.22), encoded by MetaCyc_GHNF_488_MONOMER. KEGG R04188.
- 3-methyl-2-oxobutanoate + L-glutamate ⇌ L-valine zwitterion + 2-oxoglutarate in the intracellular. L-Valine:2-oxoglutarate aminotransferase (EC 2.6.1.42, 2.6.1.6), encoded by LCK_01024 or MetaCyc_GHNF_1043_MONOMER. KEGG R01214.
- 4-methyl-2-oxopentanoate + L-glutamate ⇌ L-leucine zwitterion + 2-oxoglutarate in the intracellular. L-Leucine:2-oxoglutarate aminotransferase (EC 2.6.1.42, 2.6.1.6, 2.6.1.67), encoded by LCK_01024 or MetaCyc_GHNF_1043_MONOMER. KEGG R01090.
- H(+) + NADH(2-) + NH4(+) + 4-methyl-2-oxopentanoate ⇌ L-leucine zwitterion + H2O + NAD(+) in the intracellular. L-leucine:NAD+ oxidoreductase (deaminating) (EC 1.4.1.9), encoded by LCK_01024. KEGG R01088.
- H(+) + NADH(2-) + NH4(+) + 3-methyl-2-oxobutanoate ⇌ L-valine zwitterion + H2O + NAD(+) in the intracellular. L-Valine:NAD+ oxidoreductase(deaminating) (EC 1.4.1.23, 1.4.1.9), encoded by LCK_01024. KEGG R01434.
- CoA + acetoacetyl-CoA(4-) ⇌ 2 acetyl-CoA(4-) in the intracellular. Acetyl-CoA:acetyl-CoA C-acetyltransferase (EC 2.3.1.16, 2.3.1.9), encoded by LCK_01703. KEGG R00238.
- H(+) + CoA + (3S)-3-hydroxy-3-methylglutaryl-CoA(5-) ⇌ acetoacetyl-CoA(4-) + H2O + acetyl-CoA(4-) in the intracellular. acetyl-CoA:acetoacetyl-CoA C-acetyltransferase (thioester-hydrolysing, carboxymethyl-forming) (EC 2.3.3.10, 4.1.3.5), encoded by LCK_00976. KEGG R01978.
- acetoacetate + acetyl-CoA(4-) ⇌ (3S)-3-hydroxy-3-methylglutaryl-CoA(5-) in the intracellular. (S)-3-hydroxy-3-methylglutaryl-CoA acetoacetate-lyase (acetyl-CoA-forming) (EC 4.1.3.4), no gene assigned. KEGG R01360.